One subsystem of model (SysBioChalmers/EnzymeConstrained_humanModels), a genome-scale metabolic model of Homo sapiens: 6 reactions and 7 genes.

- 3-sulfinoalanine + AKG + H+ => 3-sulfinylpyruvic acid + glutamate in the cytosol. HMR_3861 (EC 2.6.1.1), encoded by GOT1.
- SAM + THF => 5-methyl-THF + SAH in the cytosol. Histamine N-Methyltransferase (EC 2.1.1.8), encoded by HNMT.
- H2O + PAP => AMP + Pi in the cytosol. HMR_4084 (EC 3.1.3.7), encoded by BPNT2 or BPNT1. PMID 10224133.
- H2O + PAPS => adenylyl sulfate + Pi in the cytosol. HMR_4187 (EC 3.1.3.7), encoded by BPNT2 or BPNT1. PMID 10224133.
- dimethylglycine + H+ + SAH => SAM + sarcosine in the cytosol. S-Adenosyl-L-Methionine:Sarcosine N-Methyltransferase (EC 1.5.8.4), encoded by SARDH or DMGDH.
- H2O + H2S2O3 => 2 H+ + H2S + sulfate in the cytosol. HMR_4840 (EC 1.1.1.50), encoded by AKR1C4.

Subsystem: Sulfur metabolism